Asparagine Biosynthesis (SMP0394557)

Organism: Roseomonas mucosa ATCC BAA-692
Category: Metabolite Pathway / Metabolic
Propagated by homology from SMP0000833

Description:
Asparagine is an amino acid used in protein synthesis, specifically the biosynthesis of glycoproteins. In E.coli, L-asparagine can be synthesized from L-aspartic acid by either utilizing asparagine synthetase B with L-glutamine or ammonia. Both reactions are driven by ATP however the reaction with ammonia utilizes both asparagine synthetase B and aspartate-ammonia ligase.